AGORA 1.03 Olsenella uli DSM 7084: Valine, leucine, and isoleucine metabolism
Organism: Olsenella uli DSM 7084
16 reactions and 11 genes.

1. dihydroxy-acid dehydratase (2,3-dihydroxy-3-methylbutanoate), EC 4.2.1.9
   (R)-2,3-Dihydroxy-3-methylbutanoate => 3-methyl-2-oxobutanoate + Water  (cytosol)
   Genes: 633147.4.peg.16

2. 3-methyl-2-oxobutanoate synthase
   3-Carboxy-3-hydroxy-4-methylpentanoate + Coenzyme A + proton <=> 3-methyl-2-oxobutanoate + Acetyl-CoA + Water  (cytosol)
   Genes: 633147.4.peg.1558

3. 2-oxoisovalerate dehydrogenase (acylating; 3-methyl-2-oxobutanoate), EC 1.2.1.25
   3-methyl-2-oxobutanoate + Coenzyme A + Nicotinamide adenine dinucleotide => carbon dioxide + isobutyryl-CoA(4-) + Nicotinamide adenine dinucleotide - reduced  (cytosol)

4. Valine Transaminase, EC 2.6.1.42, 2.6.1.6
   2-Oxoglutarate + L-valine <=> 3-methyl-2-oxobutanoate + L-glutamate(1-)  (cytosol)
   Genes: 633147.4.peg.1396

5. Isoleucine Transaminase, EC 2.6.1.42
   2-Oxoglutarate + L-isoleucine <=> 3-methyl-2-oxopentanoate + L-glutamate(1-)  (cytosol)
   Genes: 633147.4.peg.1396

6. 2-oxoisovalerate dehydrogenase (acylating; 3-methyl-2-oxopentanoate), EC 1.2.1, 1.2.1.25
   3-methyl-2-oxopentanoate + Coenzyme A + Nicotinamide adenine dinucleotide => 2-methylbutanoyl-CoA(4-) + carbon dioxide + Nicotinamide adenine dinucleotide - reduced  (cytosol)
   Genes: unknown gene

7. Leucine Transaminase, EC 2.6.1.42, 2.6.1.6, 2.6.1.67
   2-Oxoglutarate + L-leucine <=> 4-methyl-2-oxopentanoate + L-glutamate(1-)  (cytosol)
   Genes: 633147.4.peg.1396

8. 2-oxoisovalerate dehydrogenase (acylating; 4-methyl-2-oxopentaoate), EC 1.2.1, 1.2.1.25
   4-methyl-2-oxopentanoate + Coenzyme A + Nicotinamide adenine dinucleotide <=> carbon dioxide + Isovaleryl-CoA + Nicotinamide adenine dinucleotide - reduced  (cytosol)
   Genes: unknown gene

9. Dihydroxy-acid dehydratase (2,3-dihydroxy-3-methylpentanoate), EC 4.2.1.9
   (R)-2,3-Dihydroxy-3-methylpentanoate => 3-methyl-2-oxopentanoate + Water  (cytosol)
   Genes: 633147.4.peg.16

10. 3 hydroxyisobutyrate dehydrogenase
   3-hydroxy-2-methylpropanoate + Nicotinamide adenine dinucleotide => 2-methyl-3-oxopropanoate + proton + Nicotinamide adenine dinucleotide - reduced  (cytosol)
   Genes: g.2670.peg.1383

11. methylmalonate-semialdehyde dehydrogenase, EC 1.2.1.27
   2-methyl-3-oxopropanoate + Coenzyme A + Nicotinamide adenine dinucleotide => carbon dioxide + Nicotinamide adenine dinucleotide - reduced + Propanoyl-CoA  (cytosol)
   Genes: g.2670.peg.412

12. 3-isopropylmalate dehydrogenase (EC 1.1.1.85)
   3-Carboxy-2-hydroxy-4-methylpentanoate + Nicotinamide adenine dinucleotide <=> 3-Carboxy-4-methyl-2-oxopentanoate + proton + Nicotinamide adenine dinucleotide - reduced  (cytosol)
   Genes: 633147.4.peg.1555

13. 2-Oxo-4-methyl-3-carboxypentanoate decarboxylation, EC 1.1.1.85
   3-Carboxy-4-methyl-2-oxopentanoate + proton => 4-methyl-2-oxopentanoate + carbon dioxide  (cytosol)
   Genes: g.2670.peg.555

14. 3-isopropylmalate dehydratase, EC 4.2.1.33
   3-Carboxy-2-hydroxy-4-methylpentanoate <=> 2-Isopropylmaleate + Water  (cytosol)
   Genes: 633147.4.peg.1556 or 633147.4.peg.1557

15. 2-isopropylmalate hydratase, EC 4.2.1.33
   2-Isopropylmaleate + Water <=> 3-Carboxy-3-hydroxy-4-methylpentanoate  (cytosol)
   Genes: g.2670.peg.639 or g.2670.peg.27 or (g.2670.peg.27 and g.2670.peg.639)

16. methylmalonate-semialdehyde dehydrogenase (malonic semialdehyde), EC 1.2.1, 1.2.1.18, 1.2.1.27
   Coenzyme A + 3-oxopropanoate + Nicotinamide adenine dinucleotide => Acetyl-CoA + carbon dioxide + Nicotinamide adenine dinucleotide - reduced  (cytosol)
   Genes: g.2670.peg.412

Genes: 633147.4.peg.1558, 633147.4.peg.16, g.2670.peg.1383, 633147.4.peg.1396, 633147.4.peg.1555, 633147.4.peg.1556, 633147.4.peg.1557, g.2670.peg.639, g.2670.peg.27, g.2670.peg.412, g.2670.peg.555